Pyruvate metabolism in Herbaspirillum seropedicae
Subsystem of 964.22 (emmamglass/ProbioticsAndWomensHealth), a genome-scale metabolic model of Herbaspirillum seropedicae. It holds 17 reactions and 30 genes.
The model file names no subsystems; reactions are grouped by the subsystem or pathway that their identifiers have in BiGG, VMH, KEGG or MetaCyc, so a group may be only a fragment of its pathway.
Identifiers like sti:Sthe_2898 are KEGG genes, often of other species, which seem to stand in for this genome's matching genes.

1. (R)-S-Lactoylglutathione methylglyoxal-lyase (isomerizing) (rxn38132_c), EC 4.4.1.5
   (R)-S-Lactoylglutathione ⇌ 2-Oxopropanal + GSH  (cytosol)
   Genes: sti:Sthe_2898 or hsz:ACP92_03550 or mxe:MYXE_24170 or bme:BMEI0164 or ebv:F0358_11630 or egn:BMF35_a1406

2. Glyoxalase Ii (rxn33079_c), EC 3.1.2.6
   H2O + (R)-S-Lactoylglutathione ⇌ GSH + H+ + D-Lactate  (cytosol)
   Genes: svt:SVTN_38480 or hse:Hsero_3418 or eda:GWR55_17405

3. D-Lactate Dehydrogenase (rxn34235_c), EC 1.1.1.28
   D-Lactate + NAD ⇌ NADH + Pyruvate + H+  (cytosol)
   Genes: hse:Hsero_4055 or hse:Hsero_2511

4. Malate Dehydrogenase (Oxaloacetate Decarboxylating) (Nadp+) (rxn27983_c), EC 1.1.1.40
   NADP + L-Malate ⇌ NADPH + CO2 + Pyruvate  (cytosol)
   Genes: hse:Hsero_3360 or hse:Hsero_1145

5. L-Lactate Dehydrogenase (Ferricytochrome) (rxn35452_c), EC 1.1.2.3
   L-Lactate + 2 Cytochrome c3+ ⇌ Pyruvate + 2 H+ + 2 Cytochrome c2+  (cytosol)
   Genes: spiu:SPICUR_03650 or hse:Hsero_2594

6. (R)-Lactate:ferricytochrome-c 2-oxidoreductase (rxn30364_c), EC 1.1.2.4
   2 Cytochrome c3+ + D-Lactate ⇌ Pyruvate + 2 H+ + 2 Cytochrome c2+  (cytosol)
   Genes: rru:Rru_A0442 or hse:Hsero_3829

7. NTP:pyruvate O2-phosphotransferase (rxn01667_c), EC 2.7.1.40
   NTP + Pyruvate ⇌ NDP + Phosphoenolpyruvate + H+  (cytosol)
   Genes: hse:Hsero_0671

8. Phosphoenolpyruvate Carboxylase (rxn32421_c), EC 4.1.1.31
   H2O + CO2 + Phosphoenolpyruvate ⇌ Phosphate + Oxaloacetate + H+  (cytosol)
   Genes: hse:Hsero_2925

9. (S)-Malate:(acceptor) oxidoreductase (rxn00935_c), EC 1.1.5.4
   FAD + L-Malate ⇌ Oxaloacetate + FADH2  (cytosol)
   Genes: hse:Hsero_4225

10. ATP:pyruvate, water phosphotransferase (rxn33266_c), EC 2.7.9.2
   H2O + ATP + Pyruvate → Phosphate + AMP + Phosphoenolpyruvate + 3 H+  (cytosol)
   Genes: hfr:G5S34_11955

11. Pyruvate:Ubiquinone Oxidoreductase (rxn02253_c), EC 1.2.5.1
   Ferricytochrome b1 + H2O + Pyruvate ⇌ Ferrocytochrome b1 + CO2 + Acetate + 2 H+  (cytosol)
   Genes: hse:Hsero_2269

12. ATP:acetate adenylyltransferase (rxn32413_c), EC 6.2.1.1
   ATP + Acetate → Acetyl adenylate + PPi  (cytosol)
   Genes: hse:Hsero_1545 or hse:Hsero_0019 or hse:Hsero_0924

13. Acetyl Adenylate:Coa Acetyltransferase (rxn33484_c), EC 6.2.1.1
   CoA + Acetyl adenylate ⇌ AMP + Acetyl-CoA + H+  (cytosol)
   Genes: hse:Hsero_1545 or hse:Hsero_0019 or hse:Hsero_0924

14. Malate Synthase (rxn34244_c), EC 2.3.3.9, 4.1.3.2
   H2O + Acetyl-CoA + Glyoxalate → L-Malate + CoA + H+  (cytosol)
   Genes: hse:Hsero_3029

15. 'malic' enzyme (rxn37872_c), EC 1.1.1.38, 1.1.1.39
   NAD + L-Malate ⇌ NADH + CO2 + Pyruvate  (cytosol)
   Genes: cyi:CBM981_0512

16. Acetyl-CoA hydrolase (rxn30335_c), EC 3.1.2.1
   H2O + Acetyl-CoA → CoA + Acetate + H+  (cytosol)
   Genes: aex:Astex_0115

17. D-Lactaldehyde Dehydrogenase (rxn33207_c), EC 1.1.1.21, 1.1.1.78, 1.1.1.79
   D-Lactaldehyde + NAD ⇌ NADH + H+ + 2-Oxopropanal  (cytosol)
   Genes: hse:Hsero_2486 or hse:Hsero_1127

Genes: hse:Hsero_4055, hse:Hsero_2511, hse:Hsero_3029, sti:Sthe_2898, hsz:ACP92_03550, mxe:MYXE_24170, bme:BMEI0164, ebv:F0358_11630, egn:BMF35_a1406, hse:Hsero_3360, hse:Hsero_1145, hse:Hsero_2486, hse:Hsero_1127, svt:SVTN_38480, hse:Hsero_3418, eda:GWR55_17405, hse:Hsero_4225, hse:Hsero_1545, hse:Hsero_0019, hse:Hsero_0924, aex:Astex_0115, spiu:SPICUR_03650, hse:Hsero_2594, rru:Rru_A0442, hse:Hsero_3829, hse:Hsero_0671, hfr:G5S34_11955, hse:Hsero_2925, hse:Hsero_2269, cyi:CBM981_0512